A KEGG organism pathway
Organism: Enterobacteriaceae endosymbiont of Macroplea mutica (Prokaryotes > Bacteria > Enterobacteria > unclassified Enterobacteriaceae)
Genes are placed on KEGG's reference pathway by orthology. The organism may not use every step.
Only part of this genome's gene assignments is listed here.

Reactions
  Acetyl-[acyl-carrier protein] + Malonyl-[acyl-carrier protein] => Acetoacetyl-[acp]. Acetyl-[acyl-carrier protein] + Malonyl-[acyl-carrier protein] <=> Acetoacetyl-[acp] + CO2 + Acyl-carrier protein (R04355, EC 2.3.1.179). Catalysed by 3-oxoacyl-[acyl-carrier-protein] synthase II: fabF (GJT87_00420).
  Acetoacetyl-[acp] => (3R)-3-Hydroxybutanoyl-[acyl-carrier protein]. (3R)-3-Hydroxybutanoyl-[acyl-carrier protein] + NADP+ <=> Acetoacetyl-[acp] + NADPH + H+ (R04533, EC 1.1.1.100). Catalysed by 3-oxoacyl-[acyl-carrier protein] reductase: GJT87_00410.
  But-2-enoyl-[acyl-carrier protein] => Butyryl-[acp]. Butyryl-[acp] + NAD+ <=> But-2-enoyl-[acyl-carrier protein] + NADH + H+ (R04429, EC 1.3.1.9). Catalysed by enoyl-[acyl-carrier protein] reductase I: GJT87_00365.
  But-2-enoyl-[acyl-carrier protein] => Butyryl-[acp]. Butyryl-[acp] + NADP+ <=> But-2-enoyl-[acyl-carrier protein] + NADPH + H+ (R04430, EC 1.3.1.10). Catalysed by enoyl-[acyl-carrier protein] reductase I: GJT87_00365.
  Butyryl-[acp] + Malonyl-[acyl-carrier protein] => 3-Oxohexanoyl-[acp]. Butyryl-[acp] + Malonyl-[acyl-carrier protein] <=> 3-Oxohexanoyl-[acp] + CO2 + Acyl-carrier protein (R04952, EC 2.3.1.179). Catalysed by 3-oxoacyl-[acyl-carrier-protein] synthase II: fabF.
  3-Oxohexanoyl-[acp] => (3R)-3-Hydroxyhexanoyl-[acyl-carrier protein]. (3R)-3-Hydroxyhexanoyl-[acyl-carrier protein] + NADP+ <=> 3-Oxohexanoyl-[acp] + NADPH + H+ (R04953, EC 1.1.1.100). Catalysed by 3-oxoacyl-[acyl-carrier protein] reductase: GJT87_00410.
  trans-Hex-2-enoyl-[acp] => Hexanoyl-[acp]. Hexanoyl-[acp] + NAD+ <=> trans-Hex-2-enoyl-[acp] + NADH + H+ (R04955, EC 1.3.1.9). Catalysed by enoyl-[acyl-carrier protein] reductase I: GJT87_00365.
  trans-Hex-2-enoyl-[acp] => Hexanoyl-[acp]. Hexanoyl-[acp] + NADP+ <=> trans-Hex-2-enoyl-[acp] + NADPH + H+ (R04956, EC 1.3.1.10). Catalysed by enoyl-[acyl-carrier protein] reductase I: GJT87_00365.
  Hexanoyl-[acp] + Malonyl-[acyl-carrier protein] => 3-Oxooctanoyl-[acp]. Hexanoyl-[acp] + Malonyl-[acyl-carrier protein] <=> 3-Oxooctanoyl-[acp] + CO2 + Acyl-carrier protein (R04957, EC 2.3.1.179). Catalysed by 3-oxoacyl-[acyl-carrier-protein] synthase II: fabF.
  3-Oxooctanoyl-[acp] => (3R)-3-Hydroxyoctanoyl-[acyl-carrier protein]. (3R)-3-Hydroxyoctanoyl-[acyl-carrier protein] + NADP+ <=> 3-Oxooctanoyl-[acp] + NADPH + H+ (R04536, EC 1.1.1.100). Catalysed by 3-oxoacyl-[acyl-carrier protein] reductase: GJT87_00410.
  trans-Oct-2-enoyl-[acp] => Octanoyl-[acp]. Octanoyl-[acp] + NAD+ <=> trans-Oct-2-enoyl-[acp] + NADH + H+ (R04958, EC 1.3.1.9). Catalysed by enoyl-[acyl-carrier protein] reductase I: GJT87_00365.
  trans-Oct-2-enoyl-[acp] => Octanoyl-[acp]. Octanoyl-[acp] + NADP+ <=> trans-Oct-2-enoyl-[acp] + NADPH + H+ (R04959, EC 1.3.1.10). Catalysed by enoyl-[acyl-carrier protein] reductase I: GJT87_00365.
  Octanoyl-[acp] + Malonyl-[acyl-carrier protein] => 3-Oxodecanoyl-[acp]. Octanoyl-[acp] + Malonyl-[acyl-carrier protein] <=> 3-Oxodecanoyl-[acp] + CO2 + Acyl-carrier protein (R04960, EC 2.3.1.179). Catalysed by 3-oxoacyl-[acyl-carrier-protein] synthase II: fabF.
  3-Oxodecanoyl-[acp] => (3R)-3-Hydroxydecanoyl-[acyl-carrier protein]. (3R)-3-Hydroxydecanoyl-[acyl-carrier protein] + NADP+ <=> 3-Oxodecanoyl-[acp] + NADPH (R04534, EC 1.1.1.100). Catalysed by 3-oxoacyl-[acyl-carrier protein] reductase: GJT87_00410.
  trans-Dec-2-enoyl-[acp] => Decanoyl-[acp]. Decanoyl-[acp] + NAD+ <=> trans-Dec-2-enoyl-[acp] + NADH + H+ (R04961, EC 1.3.1.9). Catalysed by enoyl-[acyl-carrier protein] reductase I: GJT87_00365.
  trans-Dec-2-enoyl-[acp] => Decanoyl-[acp]. Decanoyl-[acp] + NADP+ <=> trans-Dec-2-enoyl-[acp] + NADPH + H+ (R04962, EC 1.3.1.10). Catalysed by enoyl-[acyl-carrier protein] reductase I: GJT87_00365.
  Decanoyl-[acp] + Malonyl-[acyl-carrier protein] => 3-Oxododecanoyl-[acp]. Decanoyl-[acp] + Malonyl-[acyl-carrier protein] <=> 3-Oxododecanoyl-[acp] + CO2 + Acyl-carrier protein (R04963, EC 2.3.1.179). Catalysed by 3-oxoacyl-[acyl-carrier-protein] synthase II: fabF.
  3-Oxododecanoyl-[acp] => (3R)-3-Hydroxydodecanoyl-[acyl-carrier protein]. (3R)-3-Hydroxydodecanoyl-[acyl-carrier protein] + NADP+ <=> 3-Oxododecanoyl-[acp] + NADPH + H+ (R04964, EC 1.1.1.100). Catalysed by 3-oxoacyl-[acyl-carrier protein] reductase: GJT87_00410.
  trans-Dodec-2-enoyl-[acp] => Dodecanoyl-[acyl-carrier protein]. Dodecanoyl-[acyl-carrier protein] + NAD+ <=> trans-Dodec-2-enoyl-[acp] + NADH + H+ (R04724, EC 1.3.1.9). Catalysed by enoyl-[acyl-carrier protein] reductase I: GJT87_00365.
  trans-Dodec-2-enoyl-[acp] => Dodecanoyl-[acyl-carrier protein]. Dodecanoyl-[acyl-carrier protein] + NADP+ <=> trans-Dodec-2-enoyl-[acp] + NADPH + H+ (R04725, EC 1.3.1.10). Catalysed by enoyl-[acyl-carrier protein] reductase I: GJT87_00365.
  Dodecanoyl-[acyl-carrier protein] + Malonyl-[acyl-carrier protein] => 3-Oxotetradecanoyl-[acp]. Dodecanoyl-[acyl-carrier protein] + Malonyl-[acyl-carrier protein] <=> 3-Oxotetradecanoyl-[acp] + CO2 + Acyl-carrier protein (R04726, EC 2.3.1.179). Catalysed by 3-oxoacyl-[acyl-carrier-protein] synthase II: fabF.
  3-Oxotetradecanoyl-[acp] => (3R)-3-Hydroxytetradecanoyl-[acyl-carrier protein]. (3R)-3-Hydroxytetradecanoyl-[acyl-carrier protein] + NADP+ <=> 3-Oxotetradecanoyl-[acp] + NADPH + H+ (R04566, EC 1.1.1.100). Catalysed by 3-oxoacyl-[acyl-carrier protein] reductase: GJT87_00410.
  trans-Tetradec-2-enoyl-[acp] => Tetradecanoyl-[acp]. Tetradecanoyl-[acp] + NAD+ <=> trans-Tetradec-2-enoyl-[acp] + NADH + H+ (R04966, EC 1.3.1.9). Catalysed by enoyl-[acyl-carrier protein] reductase I: GJT87_00365.
  trans-Tetradec-2-enoyl-[acp] => Tetradecanoyl-[acp]. Tetradecanoyl-[acp] + NADP+ <=> trans-Tetradec-2-enoyl-[acp] + NADPH + H+ (R04967, EC 1.3.1.10). Catalysed by enoyl-[acyl-carrier protein] reductase I: GJT87_00365.
  Tetradecanoyl-[acp] + Malonyl-[acyl-carrier protein] => 3-Oxohexadecanoyl-[acp]. Tetradecanoyl-[acp] + Malonyl-[acyl-carrier protein] <=> 3-Oxohexadecanoyl-[acp] + CO2 + Acyl-carrier protein (R04968, EC 2.3.1.179). Catalysed by 3-oxoacyl-[acyl-carrier-protein] synthase II: fabF.
  3-Oxohexadecanoyl-[acp] => (3R)-3-Hydroxypalmitoyl-[acyl-carrier protein]. (3R)-3-Hydroxypalmitoyl-[acyl-carrier protein] + NADP+ <=> 3-Oxohexadecanoyl-[acp] + NADPH + H+ (R04543, EC 1.1.1.100). Catalysed by 3-oxoacyl-[acyl-carrier protein] reductase: GJT87_00410.
  trans-Hexadec-2-enoyl-[acp] => Hexadecanoyl-[acp]. Hexadecanoyl-[acp] + NAD+ <=> trans-Hexadec-2-enoyl-[acp] + NADH + H+ (R04969, EC 1.3.1.9). Catalysed by enoyl-[acyl-carrier protein] reductase I: GJT87_00365.
  trans-Hexadec-2-enoyl-[acp] => Hexadecanoyl-[acp]. Hexadecanoyl-[acp] + NADP+ <=> trans-Hexadec-2-enoyl-[acp] + NADPH + H+ (R04970, EC 1.3.1.10). Catalysed by enoyl-[acyl-carrier protein] reductase I: GJT87_00365.
  Malonyl-CoA => Malonyl-[acyl-carrier protein]. Malonyl-CoA + Acyl-carrier protein <=> CoA + Malonyl-[acyl-carrier protein] (R01626, EC 2.3.1.39). Catalysed by [acyl-carrier-protein] S-malonyltransferase: GJT87_00405.
  Hexadecanoyl-[acp] => 3-Oxostearoyl-[acp]. Hexadecanoyl-[acp] + Malonyl-[acyl-carrier protein] <=> 3-Oxostearoyl-[acp] + Acyl-carrier protein + CO2 (R07762, EC 2.3.1.179). Catalysed by 3-oxoacyl-[acyl-carrier-protein] synthase II: fabF.
  3-Oxostearoyl-[acp] => (3R)-3-Hydroxyoctadecanoyl-[acyl-carrier protein]. 3-Oxostearoyl-[acp] + NADPH + H+ <=> (3R)-3-Hydroxyoctadecanoyl-[acyl-carrier protein] + NADP+ (R07763, EC 1.1.1.100). Catalysed by 3-oxoacyl-[acyl-carrier protein] reductase: GJT87_00410.
  (2E)-Octadecenoyl-[acp] => Octadecanoyl-[acyl-carrier protein]. (2E)-Octadecenoyl-[acp] + NADH + H+ <=> Octadecanoyl-[acyl-carrier protein] + NAD+ (R07765, EC 1.3.1.9). Catalysed by enoyl-[acyl-carrier protein] reductase I: GJT87_00365.

This pathway is Fatty acid metabolism - Enterobacteriaceae endosymbiont of Macroplea mutica.
KEGG pathway eem01212
Class: Pathway map
